Path2Models BMID000000141276: Aminobenzoate degradation
Organism: Pyrococcus furiosus (strain ATCC 43587 / DSM 3638 / JCM 8422 / Vc1)
3 reactions and 4 genes.
The model assigns no subsystems; reactions are grouped by the KEGG pathway of their KEGG reaction, so a group may be only a fragment of its pathway. Arrows are two-way because the pipeline did not curate directions.

- H2O + 4-nitrophenyl phosphate ⇌ H(+) + 4-nitrophenolate + phosphate in the intracellular. 4-Nitrophenyl phosphate phosphohydrolase (EC 3.1.3.1, 3.1.3.2, 3.1.3.41), encoded by PF_RS05045 [PF1004] or PF_RS02210 [PF0432]. KEGG R03024.
- H2O + Benzoyl phosphate ⇌ 2 H(+) + benzoate + phosphate in the intracellular. Benzoyl phosphate phosphohydrolase (EC 3.6.1.7), encoded by PF_RS01430 [PF0283]. KEGG R01421.
- H2O + benzamide ⇌ NH4(+) + benzoate in the intracellular. Acylamide aminohydrolase (EC 3.5.1.13, 3.5.1.4, 3.5.5.1), encoded by PF_RS05510 [PF1099]. KEGG R05590.

Genes: PF_RS05045, PF_RS02210, PF_RS01430, PF_RS05510